892 (emmaatlls/git_repository_emma): Methionine Metabolism
Organism: an organism or community that the file does not name
22 reactions and 24 genes.
The model file names no subsystems; reactions are grouped by the subsystem or pathway that their identifiers have in BiGG, VMH, KEGG or MetaCyc, so a group may be only a fragment of its pathway.

reaction | equation | compartment | EC | gene rule | PMID
Homoserine O trans acetylase | Acetyl-CoA + L-Homoserine => O Acetyl L homoserine + CoA | cytosol | 2.3.1.31 | OIDAAP_00201 or OIDAAP_02589 or (OIDAAP_02589 and OIDAAP_02590) | -
O acetylhomoserine  thiol  lyase | O Acetyl L homoserine + Hydrogen sulfide => Acetate + H+ + L-Homocysteine | cytosol | 2.5.1.49 | OIDAAP_00201 or OIDAAP_03474 | -
Adenosylhomocysteinase | S-Adenosyl-L-homocysteine + H2O <=> Adenosine + L-Homocysteine | cytosol | 3.3.1.1 | OIDAAP_03570 | -
Homocysteine S-methyltransferase | S-Adenosyl-L-methionine + L-Homocysteine => S-Adenosyl-L-homocysteine + H+ + L-Methionine | cytosol | 2.1.1.10 | OIDAAP_05273 | -
S-adenosylhomocysteine nucleosidase | S-Adenosyl-L-homocysteine + H2O => Adenine + S-Ribosyl-L-homocysteine | cytosol | 3.2.2.9 | OIDAAP_03028 | -
S-ribosylhomocysteine cleavage enzyme | S-Ribosyl-L-homocysteine => 4,5-dihydroxy-2,3-pentanedione + L-Homocysteine | cytosol | 4.4.1.21 | - | -
4,5-dihydroxy-2,3-pentanedione cyclization (spontaneous) | 4,5-dihydroxy-2,3-pentanedione => (2R,4S)-2-methyl-2,4-dihydroxydihydrofuran-3-one | cytosol | - | none (spontaneous) | -
(2R,4S)-2-methyl-2,3,3,4-tetrahydroxytetrahydrofuran synthesis (spontaneous) | H2O + (2R,4S)-2-methyl-2,4-dihydroxydihydrofuran-3-one => (2R,4S)-2-methyl-2,3,3,4-tetrahydroxytetrahydrofuran | cytosol | - | none (spontaneous) | -
Methionine synthase | 5-Methyltetrahydrofolate + L-Homocysteine => H+ + L-Methionine + 5,6,7,8-Tetrahydrofolate | cytosol | 2.1.1.13 | OIDAAP_04268 or OIDAAP_05255 | -
Methionine adenosyltransferase | ATP + H2O + L-Methionine => S-Adenosyl-L-methionine + Phosphate + Diphosphate | cytosol | 2.5.1.6 | OIDAAP_03616 | -
Cytosine 5 methyltransferase | S-Adenosyl-L-methionine + Cytosine <=> 5-Methylcytosine + S-Adenosyl-L-homocysteine + H+ | cytosol | 2.1.1.37 | - | -
Methionine g lyase | H2O + L-Methionine => 2-Oxobutanoate + Methanethiol + Ammonium | cytosol | 4.4.1.11 | OIDAAP_02143 | -
Methionine oxidation (spontaneous) | Hydrogen peroxide + L-Methionine => H2O + L-Methionine Sulfoxide | cytosol | - | none (spontaneous) | -
L-methionine-S-oxide reductase | L-Methionine Sulfoxide + Reduced thioredoxin => H2O + L-Methionine + Oxidized thioredoxin | cytosol | 1.8.4.13, 1.8.4.14 | OIDAAP_01081 or OIDAAP_01208 or OIDAAP_01209 or OIDAAP_01684 or OIDAAP_02513 or OIDAAP_03576 or OIDAAP_03803 or (OIDAAP_01684 and OIDAAP_03576) or (OIDAAP_02513 and OIDAAP_03576) or (OIDAAP_02513 and OIDAAP_03803) | -
Methionine oxidation 2 (spontaneous) | Hydrogen peroxide + L-Methionine => H2O + L-methionine-R-sulfoxide | cytosol | - | none (spontaneous) | -
L-methionine-R-sulfoxide reductase | L-methionine-R-sulfoxide + Reduced thioredoxin => H2O + L-Methionine + Oxidized thioredoxin | cytosol | 1.8.4.14 | OIDAAP_01208 or OIDAAP_01683 or OIDAAP_02513 or OIDAAP_03576 or OIDAAP_03803 or OIDAAP_05308 or (OIDAAP_01081 and OIDAAP_05308) or (OIDAAP_01683 and OIDAAP_03576) or (OIDAAP_02513 and OIDAAP_03576) or (OIDAAP_02513 and OIDAAP_03803) or (OIDAAP_03576 and OIDAAP_05308) | -
MS_1 | L-Homocysteine + 5 Methyltetrahydropteroyltri L glutamate C25H36N8O12 <=> Tetrahydropteroyltri L glutamate C24H34N8O12 + L-Methionine | cytosol | - | OIDAAP_01782 | -
O succinylhomoserine lyase  H2S | Hydrogen sulfide + O-Succinyl-L-homoserine <=> L-Homocysteine + Succinate + H+ | cytosol | 2.5.1.-, 2.5.1.48 | OIDAAP_03474 | -
O-succinylhomoserine lyase (H2S) | Hydrogen sulfide + O-Succinyl-L-homoserine <=> H+ + L-Homocysteine + Succinate | cytosol | 2.5.1.-, 2.5.1.48 | OIDAAP_00201 or OIDAAP_03474 | -
O-succinylhomoserine lyase (L-cysteine) | L-Cysteine + O-Succinyl-L-homoserine => L-Cystathionine + H+ + Succinate | cytosol | 2.5.1.48 | OIDAAP_00201 or OIDAAP_04107 | -
Cystathionine b-lyase | L-Cystathionine + H2O => L-Homocysteine + Ammonium + Pyruvate | cytosol | 4.4.1.8 | OIDAAP_00742 or OIDAAP_06298 | -
O succinylhomoserine lyase  elimination   reversible | H2O + O-Succinyl-L-homoserine => 2-Oxobutanoate + H+ + Ammonium + Succinate | cytosol | 2.5.1.48, 4.2.99.9 | OIDAAP_04107 | -

Genes: OIDAAP_03028, OIDAAP_03570, OIDAAP_00201, OIDAAP_03474, OIDAAP_00742, OIDAAP_06298, OIDAAP_05273, OIDAAP_02589, OIDAAP_02590, OIDAAP_03616, OIDAAP_02143, OIDAAP_04268, OIDAAP_05255, OIDAAP_01081, OIDAAP_01208, OIDAAP_01209, OIDAAP_01684, OIDAAP_02513, OIDAAP_03576, OIDAAP_03803, OIDAAP_01683, OIDAAP_05308, OIDAAP_01782, OIDAAP_04107